Metabolic pathways - Tessaracoccus defluvii (part 2 of 5)
KEGG pathway tdf01100
Organism: Tessaracoccus defluvii (Prokaryotes > Bacteria > Actinomycetota > Tessaracoccus)
Derived from the reference map by orthology, which does not show that the pathway is active here.

Cobalamin biosynthesis, anaerobic, uroporphyrinogen III => sirohydrochlorin => cobyrinate a,c-diamide (module M00924, partly present)
1) Uroporphyrinogen III <=> Precorrin 2. 2 S-Adenosyl-L-methionine + Uroporphyrinogen III <=> 2 S-Adenosyl-L-homocysteine + Precorrin 2 (R03194, EC 2.1.1.107). Catalysed by uroporphyrin-III C-methyltransferase: cobA (H9L22_02815); uroporphyrinogen III methyltransferase / synthase: H9L22_18115.
2) Precorrin 2 <=> Sirohydrochlorin. Reaction R03947. No gene is listed for this step.
3) Sirohydrochlorin <=> Cobalt-sirohydrochlorin. Sirohydrochlorin + Cobalt ion <=> Cobalt-sirohydrochlorin + 2 H+ (R05807, EC 4.99.1.3). Catalysed by sirohydrochlorin cobaltochelatase: H9L22_02770.
4) Cobalt-sirohydrochlorin <=> Cobalt-factor III. Cobalt-sirohydrochlorin + S-Adenosyl-L-methionine <=> Cobalt-factor III + S-Adenosyl-L-homocysteine (R05808, EC 2.1.1.151). Catalysed by precorrin-2/cobalt-factor-2 C20-methyltransferase: cobI (H9L22_02755).
5) Cobalt-factor III <=> Cobalt-precorrin 4. S-Adenosyl-L-methionine + Cobalt-factor III + Reduced acceptor <=> S-Adenosyl-L-homocysteine + Cobalt-precorrin 4 + Acceptor (R11580, EC 2.1.1.272). Catalysed by cobalt-precorrin 5A hydrolase / cobalt-factor III methyltransferase / precorrin-3B C17-methyltransferase: cobJ (H9L22_02765).
6) Cobalt-precorrin 4 <=> Cobalt-precorrin 5A. Cobalt-precorrin 4 + S-Adenosyl-L-methionine <=> Cobalt-precorrin 5A + S-Adenosyl-L-homocysteine (R05810, EC 2.1.1.271). Catalysed by precorrin-4/cobalt-precorrin-4 C11-methyltransferase: cobM (H9L22_02760).
7) Cobalt-precorrin 5A <=> Cobalt-precorrin 5B. Cobalt-precorrin 5A + H2O <=> Cobalt-precorrin 5B + Acetaldehyde (R07772, EC 3.7.1.12). Catalysed by cobalt-precorrin 5A hydrolase / cobalt-factor III methyltransferase / precorrin-3B C17-methyltransferase: cobJ.
8) Cobalt-precorrin 5B <=> Cobalt-precorrin 6. Reaction R07773. No gene is listed for this step.
9) Cobalt-precorrin 6 <=> Cobalt-dihydro-precorrin 6. Cobalt-precorrin 6 + NADH + H+ <=> Cobalt-dihydro-precorrin 6 + NAD+ (R05812, EC 1.3.1.106). Catalysed by precorrin-6A/cobalt-precorrin-6A reductase: H9L22_02735.
10) Cobalt-dihydro-precorrin 6 <=> Cobalt-precorrin 7. Cobalt-dihydro-precorrin 6 + S-Adenosyl-L-methionine <=> Cobalt-precorrin 7 + S-Adenosyl-L-homocysteine + CO2 (R07774, EC 2.1.1.196). Catalysed by precorrin-6B C5,15-methyltransferase / cobalt-precorrin-6B C5,C15-methyltransferase: cbiT (H9L22_02800).
11) Cobalt-precorrin 7 <=> Cobalt-precorrin 8. Cobalt-precorrin 7 + S-Adenosyl-L-methionine <=> Cobalt-precorrin 8 + S-Adenosyl-L-homocysteine (R07775, EC 2.1.1.289). Catalysed by precorrin-6B C5,15-methyltransferase / cobalt-precorrin-6B C5,C15-methyltransferase: cbiT.
12) Cobalt-precorrin 8 <=> Cobyrinate (R05814, EC 5.4.99.60). Catalysed by precorrin-8X/cobalt-precorrin-8 methylmutase: H9L22_02775.
13) Cobyrinate <=> Cob(II)yrinate a,c diamide. Reaction R05815. No gene is listed for this step.

Valine/isoleucine biosynthesis, pyruvate => valine / 2-oxobutanoate => isoleucine (module M00019, partly present)
1) Pyruvate <=> (S)-2-Acetolactate. (S)-2-Acetolactate + CO2 <=> 2 Pyruvate (R00226, EC 2.2.1.6). Catalysed by acetolactate synthase I/II/III large subunit: H9L22_07020; acetolactate synthase I/III small subunit: ilvN.
2) (S)-2-Acetolactate <=> 3-Hydroxy-3-methyl-2-oxobutanoic acid (R05071, EC 1.1.1.86). Catalysed by ketol-acid reductoisomerase: ilvC (H9L22_07010).
3) 3-Hydroxy-3-methyl-2-oxobutanoic acid => (R)-2,3-Dihydroxy-3-methylbutanoate. (R)-2,3-Dihydroxy-3-methylbutanoate + NADP+ <=> 3-Hydroxy-3-methyl-2-oxobutanoic acid + NADPH + H+ (R04440, EC 1.1.1.86). Catalysed by ketol-acid reductoisomerase: ilvC.
Alternative to steps 2-3: (S)-2-Acetolactate => (R)-2,3-Dihydroxy-3-methylbutanoate. (R)-2,3-Dihydroxy-3-methylbutanoate + NADP+ <=> (S)-2-Acetolactate + NADPH + H+ (R04439, EC 1.1.1.86). Catalysed by ketol-acid reductoisomerase: ilvC.
4) (R)-2,3-Dihydroxy-3-methylbutanoate <=> 3-Methyl-2-oxobutanoic acid. Reaction R04441. No gene is listed for this step.
5) 3-Methyl-2-oxobutanoic acid <=> L-Valine. L-Valine + 2-Oxoglutarate <=> 3-Methyl-2-oxobutanoic acid + L-Glutamate (R01214, EC 2.6.1.42). Catalysed by branched-chain amino acid aminotransferase: H9L22_09035.
6) New starting compound: 2-Oxobutanoate <=> (S)-2-Aceto-2-hydroxybutanoate. Pyruvate + 2-Oxobutanoate <=> (S)-2-Aceto-2-hydroxybutanoate + CO2 (R08648, EC 2.2.1.6). Catalysed by acetolactate synthase I/II/III large subunit: H9L22_07020; acetolactate synthase I/III small subunit: ilvN.
7) (S)-2-Aceto-2-hydroxybutanoate <=> (R)-3-Hydroxy-3-methyl-2-oxopentanoate (R05069, EC 1.1.1.86). Catalysed by ketol-acid reductoisomerase: ilvC.
8) (R)-3-Hydroxy-3-methyl-2-oxopentanoate => (R)-2,3-Dihydroxy-3-methylpentanoate. (R)-2,3-Dihydroxy-3-methylpentanoate + NADP+ <=> (R)-3-Hydroxy-3-methyl-2-oxopentanoate + NADPH + H+ (R05068, EC 1.1.1.86). Catalysed by ketol-acid reductoisomerase: ilvC.
9) (R)-2,3-Dihydroxy-3-methylpentanoate <=> (S)-3-Methyl-2-oxopentanoic acid. Reaction R05070. No gene is listed for this step.
10) (S)-3-Methyl-2-oxopentanoic acid <=> L-Isoleucine. L-Isoleucine + 2-Oxoglutarate <=> (S)-3-Methyl-2-oxopentanoic acid + L-Glutamate (R02199, EC 2.6.1.42). Catalysed by branched-chain amino acid aminotransferase: H9L22_09035.

De novo purine biosynthesis, PRPP + glutamine => IMP (module M00048, partly present)
1) 5-Phospho-alpha-D-ribose 1-diphosphate + L-Glutamine <=> 5-Phosphoribosylamine. 5-Phosphoribosylamine + Diphosphate + L-Glutamate <=> L-Glutamine + 5-Phospho-alpha-D-ribose 1-diphosphate + H2O (R01072, EC 2.4.2.14). Catalysed by amidophosphoribosyltransferase: H9L22_00900.
2) 5-Phosphoribosylamine <=> 5'-Phosphoribosylglycinamide. ATP + 5-Phosphoribosylamine + Glycine <=> ADP + Orthophosphate + 5'-Phosphoribosylglycinamide (R04144, EC 6.3.4.13). Catalysed by phosphoribosylamine---glycine ligase: purD (H9L22_00355).
3) 5'-Phosphoribosylglycinamide <=> 5'-Phosphoribosyl-N-formylglycinamide. Reaction R04325 or R06974. No gene is listed for this step.
4) 5'-Phosphoribosyl-N-formylglycinamide <=> 2-(Formamido)-N1-(5'-phosphoribosyl)acetamidine. ATP + 5'-Phosphoribosyl-N-formylglycinamide + L-Glutamine + H2O <=> ADP + Orthophosphate + 2-(Formamido)-N1-(5'-phosphoribosyl)acetamidine + L-Glutamate (R04463, EC 6.3.5.3). Catalysed by phosphoribosylformylglycinamidine synthase subunit PurS: purS (H9L22_00565); phosphoribosylformylglycinamidine synthase subunit PurQ / glutaminase: purQ (H9L22_00570); phosphoribosylformylglycinamidine synthase subunit PurL: purL (H9L22_00595).
5) 2-(Formamido)-N1-(5'-phosphoribosyl)acetamidine <=> Aminoimidazole ribotide. ATP + 2-(Formamido)-N1-(5'-phosphoribosyl)acetamidine <=> ADP + Orthophosphate + Aminoimidazole ribotide (R04208, EC 6.3.3.1). Catalysed by phosphoribosylformylglycinamidine cyclo-ligase: H9L22_00905.
6) Aminoimidazole ribotide <=> 5-Carboxyamino-1-(5-phospho-D-ribosyl)imidazole. ATP + Aminoimidazole ribotide + HCO3- <=> ADP + Orthophosphate + 5-Carboxyamino-1-(5-phospho-D-ribosyl)imidazole (R07404, EC 6.3.4.18). Catalysed by 5-(carboxyamino)imidazole ribonucleotide synthase: H9L22_08615.
7) 5-Carboxyamino-1-(5-phospho-D-ribosyl)imidazole <=> 1-(5-Phospho-D-ribosyl)-5-amino-4-imidazolecarboxylate. Reaction R07405. No gene is listed for this step.
8) 1-(5-Phospho-D-ribosyl)-5-amino-4-imidazolecarboxylate <=> 1-(5'-Phosphoribosyl)-5-amino-4-(N-succinocarboxamide)-imidazole. ATP + 1-(5-Phospho-D-ribosyl)-5-amino-4-imidazolecarboxylate + L-Aspartate <=> ADP + Orthophosphate + 1-(5'-Phosphoribosyl)-5-amino-4-(N-succinocarboxamide)-imidazole (R04591, EC 6.3.2.6). Catalysed by phosphoribosylaminoimidazole-succinocarboxamide synthase: H9L22_00540.
9) 1-(5'-Phosphoribosyl)-5-amino-4-(N-succinocarboxamide)-imidazole <=> 1-(5'-Phosphoribosyl)-5-amino-4-imidazolecarboxamide. 1-(5'-Phosphoribosyl)-5-amino-4-(N-succinocarboxamide)-imidazole <=> Fumarate + 1-(5'-Phosphoribosyl)-5-amino-4-imidazolecarboxamide (R04559, EC 4.3.2.2). Catalysed by adenylosuccinate lyase: H9L22_00430.
10) 1-(5'-Phosphoribosyl)-5-amino-4-imidazolecarboxamide <=> 1-(5'-Phosphoribosyl)-5-formamido-4-imidazolecarboxamide. 10-Formyltetrahydrofolate + 1-(5'-Phosphoribosyl)-5-amino-4-imidazolecarboxamide <=> Tetrahydrofolate + 1-(5'-Phosphoribosyl)-5-formamido-4-imidazolecarboxamide (R04560, EC 2.1.2.3). Catalysed by phosphoribosylaminoimidazolecarboxamide formyltransferase / IMP cyclohydrolase: purH (H9L22_08850).
11) 1-(5'-Phosphoribosyl)-5-formamido-4-imidazolecarboxamide <=> IMP. IMP + H2O <=> 1-(5'-Phosphoribosyl)-5-formamido-4-imidazolecarboxamide (R01127, EC 3.5.4.10). Catalysed by phosphoribosylaminoimidazolecarboxamide formyltransferase / IMP cyclohydrolase: purH.

Heme biosynthesis, plants and bacteria, glutamate => heme (module M00121, partly present)
1) L-Glutamate <=> L-Glutamyl-tRNA(Glu). Reaction R05578. No gene is listed for this step.
2) L-Glutamyl-tRNA(Glu) <=> (S)-4-Amino-5-oxopentanoate. L-Glutamyl-tRNA(Glu) + NADPH + H+ <=> (S)-4-Amino-5-oxopentanoate + tRNA(Glu) + NADP+ (R04109, EC 1.2.1.70). Catalysed by glutamyl-tRNA reductase: H9L22_02850.
3) (S)-4-Amino-5-oxopentanoate <=> 5-Aminolevulinate. 5-Aminolevulinate <=> (S)-4-Amino-5-oxopentanoate (R02272, EC 5.4.3.8). Catalysed by glutamate-1-semialdehyde 2,1-aminomutase: hemL (H9L22_02880).
4) 5-Aminolevulinate <=> Porphobilinogen. 2 5-Aminolevulinate <=> Porphobilinogen + 2 H2O (R00036, EC 4.2.1.24). Catalysed by porphobilinogen synthase: hemB (H9L22_02875).
5) Porphobilinogen <=> Hydroxymethylbilane. 4 Porphobilinogen + H2O <=> Hydroxymethylbilane + 4 Ammonia (R00084, EC 2.5.1.61). Catalysed by hydroxymethylbilane synthase: hemC (H9L22_02870), hemC (H9L22_03770).
6) Hydroxymethylbilane <=> Uroporphyrinogen III. Hydroxymethylbilane <=> Uroporphyrinogen III + H2O (R03165, EC 4.2.1.75). Catalysed by uroporphyrinogen-III synthase: H9L22_03820, H9L22_14630; uroporphyrinogen III methyltransferase / synthase: H9L22_18115.
7) Uroporphyrinogen III <=> Coproporphyrinogen III. Uroporphyrinogen III <=> Coproporphyrinogen III + 4 CO2 (R03197, EC 4.1.1.37). Catalysed by uroporphyrinogen decarboxylase: H9L22_13710.
8) Coproporphyrinogen III <=> Protoporphyrinogen IX. Reaction R03220 or R06895. No gene is listed for this step.
9) Protoporphyrinogen IX <=> Protoporphyrin. Protoporphyrinogen IX + 3 Oxygen <=> Protoporphyrin + 3 Hydrogen peroxide (R03222, EC 1.3.3.4). Catalysed by protoporphyrinogen/coproporphyrinogen III oxidase: H9L22_03765. Alternatively: Protoporphyrinogen IX + 3 Quinone <=> Protoporphyrin + 3 Hydroquinone (R09489, EC 1.3.5.3). Catalysed by menaquinone-dependent protoporphyrinogen oxidase: H9L22_13675.
10) Protoporphyrin <=> Heme. Protoporphyrin + Fe2+ <=> Heme + 2 H+ (R00310, EC 4.98.1.1). Catalysed by protoporphyrin/coproporphyrin ferrochelatase: H9L22_02845.

Histidine biosynthesis, PRPP => histidine (module M00026, partly present)
1) 5-Phospho-alpha-D-ribose 1-diphosphate <=> 1-(5-Phospho-D-ribosyl)-ATP. 1-(5-Phospho-D-ribosyl)-ATP + Diphosphate <=> ATP + 5-Phospho-alpha-D-ribose 1-diphosphate (R01071, EC 2.4.2.17). Catalysed by ATP phosphoribosyltransferase: H9L22_07325.
2) 1-(5-Phospho-D-ribosyl)-ATP <=> Phosphoribosyl-AMP. 1-(5-Phospho-D-ribosyl)-ATP + H2O <=> Phosphoribosyl-AMP + Diphosphate (R04035, EC 3.6.1.31). Catalysed by phosphoribosyl-ATP pyrophosphohydrolase: H9L22_07330.
3) Phosphoribosyl-AMP <=> 5-(5-Phospho-D-ribosylaminoformimino)-1-(5-phosphoribosyl)-imidazole-4-carboxamide. Phosphoribosyl-AMP + H2O <=> 5-(5-Phospho-D-ribosylaminoformimino)-1-(5-phosphoribosyl)-imidazole-4-carboxamide (R04037, EC 3.5.4.19). Catalysed by phosphoribosyl-AMP cyclohydrolase: hisI (H9L22_04775).
4) 5-(5-Phospho-D-ribosylaminoformimino)-1-(5-phosphoribosyl)-imidazole-4-carboxamide <=> N-(5'-Phospho-D-1'-ribulosylformimino)-5-amino-1-(5''-phospho-D-ribosyl)-4-imidazolecarboxamide (R04640, EC 5.3.1.16). Catalysed by phosphoribosyl isomerase A: priA (H9L22_04905).
5) N-(5'-Phospho-D-1'-ribulosylformimino)-5-amino-1-(5''-phospho-D-ribosyl)-4-imidazolecarboxamide <=> D-erythro-1-(Imidazol-4-yl)glycerol 3-phosphate. N-(5'-Phospho-D-1'-ribulosylformimino)-5-amino-1-(5''-phospho-D-ribosyl)-4-imidazolecarboxamide + L-Glutamine <=> D-erythro-1-(Imidazol-4-yl)glycerol 3-phosphate + 1-(5'-Phosphoribosyl)-5-amino-4-imidazolecarboxamide + L-Glutamate (R04558, EC 4.3.2.10). Catalysed by imidazole glycerol-phosphate synthase subunit HisH: hisH (H9L22_04900).
6) D-erythro-1-(Imidazol-4-yl)glycerol 3-phosphate <=> 3-(Imidazol-4-yl)-2-oxopropyl phosphate. D-erythro-1-(Imidazol-4-yl)glycerol 3-phosphate <=> 3-(Imidazol-4-yl)-2-oxopropyl phosphate + H2O (R03457, EC 4.2.1.19). Catalysed by imidazoleglycerol-phosphate dehydratase: hisB (H9L22_04895).
7) 3-(Imidazol-4-yl)-2-oxopropyl phosphate <=> L-Histidinol phosphate. Reaction R03243. No gene is listed for this step.
8) L-Histidinol phosphate <=> L-Histidinol. Reaction R03013. No gene is listed for this step.
9) L-Histidinol <=> L-Histidinal. L-Histidinol + NAD+ <=> L-Histidinal + NADH + H+ (R03012, EC 1.1.1.23). Catalysed by histidinol dehydrogenase: hisD (H9L22_04885).
10) L-Histidinal <=> L-Histidine. L-Histidinal + H2O + NAD+ <=> L-Histidine + NADH + H+ (R01163, EC 1.1.1.23). Catalysed by histidinol dehydrogenase: hisD.

Gluconeogenesis, oxaloacetate => fructose-6P (module M00003, partly present)
1) Oxaloacetate <=> Phosphoenolpyruvate. GTP + Oxaloacetate <=> GDP + Phosphoenolpyruvate + CO2 (R00431, EC 4.1.1.32). Catalysed by phosphoenolpyruvate carboxykinase (GTP): H9L22_05060, H9L22_17630. Alternatively: ITP + Oxaloacetate <=> IDP + Phosphoenolpyruvate + CO2 (R00726, EC 4.1.1.32). Catalysed by phosphoenolpyruvate carboxykinase (GTP): H9L22_05060, H9L22_17630.
2) Phosphoenolpyruvate <=> 2-Phospho-D-glycerate. Reaction R00658 (eno), as in step 9 of module M00001.
3) 2-Phospho-D-glycerate <=> 3-Phospho-D-glycerate. Reaction R01518 (H9L22_11620, H9L22_02740, H9L22_04080), as in step 8 of module M00001.
4) 3-Phospho-D-glycerate <=> 3-Phospho-D-glyceroyl phosphate. Reaction R01512 (H9L22_03135), as in step 7 of module M00001.
5) 3-Phospho-D-glyceroyl phosphate <=> D-Glyceraldehyde 3-phosphate. Reaction R01061 (gap), as in step 6 of module M00001.
6) D-Glyceraldehyde 3-phosphate <=> Glycerone phosphate. Reaction R01015 (H9L22_03140), as in step 5 of module M00001.
7) Glycerone phosphate + D-Glyceraldehyde 3-phosphate <=> D-Fructose 1,6-bisphosphate. Reaction R01068 (fbaA), as in step 4 of module M00001.
8) D-Fructose 1,6-bisphosphate <=> D-Fructose 6-phosphate. Reaction R00762. No gene is listed for this step.

Cobalamin biosynthesis, cobyrinate a,c-diamide => cobalamin (module M00122, partly present)
1) Cob(II)yrinate a,c diamide <=> Adenosyl cobyrinate a,c diamide. 2 ATP + 2 Cob(II)yrinate a,c diamide + [Reduced NADPH---hemoprotein reductase] <=> 2 Triphosphate + 2 Adenosyl cobyrinate a,c diamide + [Oxidized NADPH---hemoprotein reductase] (R12184, EC 2.5.1.17). Catalysed by cob(I)alamin adenosyltransferase: H9L22_04635; cob(I)alamin adenosyltransferase: cobO (H9L22_02805).
2) Adenosyl cobyrinate a,c diamide <=> Adenosyl cobyrinate hexaamide. Adenosyl cobyrinate a,c diamide + 4 L-Glutamine + 4 ATP + 4 H2O <=> Adenosyl cobyrinate hexaamide + 4 L-Glutamate + 4 Orthophosphate + 4 ADP (R05225, EC 6.3.5.10). Catalysed by adenosylcobyric acid synthase: H9L22_02750.
3) Adenosyl cobyrinate hexaamide <=> Adenosyl cobinamide. ATP + Adenosyl cobyrinate hexaamide + (R)-1-Aminopropan-2-ol <=> ADP + Orthophosphate + Adenosyl cobinamide (R07302, EC 6.3.1.10). Catalysed by adenosylcobinamide-phosphate synthase: H9L22_02745.
4) Adenosyl cobinamide <=> Adenosyl cobinamide phosphate. Adenosyl cobinamide + ATP <=> Adenosyl cobinamide phosphate + ADP (R05221, EC 2.7.1.156). Catalysed by adenosylcobinamide kinase / adenosylcobinamide-phosphate guanylyltransferase: cobU (H9L22_17195). Alternatively: Adenosyl cobinamide + GTP <=> Adenosyl cobinamide phosphate + GDP (R06558, EC 2.7.1.156). Catalysed by adenosylcobinamide kinase / adenosylcobinamide-phosphate guanylyltransferase: cobU.
Alternative to steps 3-4: Adenosyl cobyrinate hexaamide <=> Adenosyl cobinamide phosphate. Adenosyl cobyrinate hexaamide + D-1-Aminopropan-2-ol O-phosphate + ATP <=> Adenosyl cobinamide phosphate + ADP + Orthophosphate (R06529, EC 6.3.1.10). Catalysed by adenosylcobinamide-phosphate synthase: H9L22_02745.
5) Adenosyl cobinamide phosphate <=> Adenosine-GDP-cobinamide. Adenosyl cobinamide phosphate + GTP <=> Adenosine-GDP-cobinamide + Diphosphate (R05222, EC 2.7.7.62). Catalysed by adenosylcobinamide kinase / adenosylcobinamide-phosphate guanylyltransferase: cobU.
6) New starting compound: Dimethylbenzimidazole <=> N1-(5-Phospho-alpha-D-ribosyl)-5,6-dimethylbenzimidazole. Reaction R04148. No gene is listed for this step.
7) N1-(5-Phospho-alpha-D-ribosyl)-5,6-dimethylbenzimidazole <=> alpha-Ribazole. Reaction R04594. No gene is listed for this step.
8) Adenosine-GDP-cobinamide + alpha-Ribazole <=> Cobamide coenzyme. Cobamide coenzyme + GMP <=> Adenosine-GDP-cobinamide + alpha-Ribazole (R05223, EC 2.7.8.26). Catalysed by adenosylcobinamide-GDP ribazoletransferase: H9L22_17200.

Heme biosynthesis, bacteria, glutamyl-tRNA => coproporphyrin III => heme (module M00926, partly present)
1) L-Glutamyl-tRNA(Glu) <=> (S)-4-Amino-5-oxopentanoate. Reaction R04109 (H9L22_02850), as in step 2 of module M00121.
2) (S)-4-Amino-5-oxopentanoate <=> 5-Aminolevulinate. Reaction R02272 (hemL), as in step 3 of module M00121.
3) 5-Aminolevulinate <=> Porphobilinogen. Reaction R00036 (hemB), as in step 4 of module M00121.
4) Porphobilinogen <=> Hydroxymethylbilane. Reaction R00084 (hemC), as in step 5 of module M00121.
5) Hydroxymethylbilane <=> Uroporphyrinogen III. Reaction R03165 (H9L22_03820, H9L22_14630, H9L22_18115), as in step 6 of module M00121.
6) Uroporphyrinogen III <=> Coproporphyrinogen III. Reaction R03197 (H9L22_13710), as in step 7 of module M00121.
7) Coproporphyrinogen III <=> Coproporphyrin III. Coproporphyrinogen III + 3 Oxygen <=> Coproporphyrin III + 3 Hydrogen peroxide (R04178, EC 1.3.3.15). Catalysed by protoporphyrinogen/coproporphyrinogen III oxidase: H9L22_03765.
8) Coproporphyrin III <=> Fe-coproporphyrin III. Fe-coproporphyrin III + 2 H+ <=> Coproporphyrin III + Fe2+ (R11329, EC 4.99.1.9). Catalysed by protoporphyrin/coproporphyrin ferrochelatase: H9L22_02845.
9) Fe-coproporphyrin III <=> Heme. Reaction R11522. No gene is listed for this step.

Menaquinone biosynthesis, chorismate (+ polyprenyl-PP) => menaquinol (module M00116, partly present)
1) Chorismate <=> Isochorismate (R01717, EC 5.4.4.2). Catalysed by menaquinone-specific isochorismate synthase: H9L22_01285.
2) Isochorismate <=> 2-Succinyl-5-enolpyruvyl-6-hydroxy-3-cyclohexene-1-carboxylate. Isochorismate + 2-Oxoglutarate <=> 2-Succinyl-5-enolpyruvyl-6-hydroxy-3-cyclohexene-1-carboxylate + CO2 (R08165, EC 2.2.1.9). Catalysed by 2-succinyl-5-enolpyruvyl-6-hydroxy-3-cyclohexene-1-carboxylate synthase: H9L22_01255.
3) 2-Succinyl-5-enolpyruvyl-6-hydroxy-3-cyclohexene-1-carboxylate <=> (1R,6R)-6-Hydroxy-2-succinylcyclohexa-2,4-diene-1-carboxylate. Reaction R08166. No gene is listed for this step.
4) (1R,6R)-6-Hydroxy-2-succinylcyclohexa-2,4-diene-1-carboxylate <=> 2-Succinylbenzoate. 2-Succinylbenzoate + H2O <=> (1R,6R)-6-Hydroxy-2-succinylcyclohexa-2,4-diene-1-carboxylate (R04031, EC 4.2.1.113). Catalysed by o-succinylbenzoate synthase: H9L22_01250.
5) 2-Succinylbenzoate <=> 2-Succinylbenzoyl-CoA. ATP + 2-Succinylbenzoate + CoA <=> AMP + Diphosphate + 2-Succinylbenzoyl-CoA (R04030, EC 6.2.1.26). Catalysed by o-succinylbenzoate---CoA ligase: H9L22_01220.
6) 2-Succinylbenzoyl-CoA <=> 1,4-Dihydroxy-2-naphthoyl-CoA. 2-Succinylbenzoyl-CoA <=> 1,4-Dihydroxy-2-naphthoyl-CoA + H2O (R07263, EC 4.1.3.36). Catalysed by naphthoate synthase: H9L22_12535.
7) 1,4-Dihydroxy-2-naphthoyl-CoA <=> 1,4-Dihydroxy-2-naphthoate. Reaction R07262. No gene is listed for this step.
8) 1,4-Dihydroxy-2-naphthoate + all-trans-Polyprenyl diphosphate <=> Demethylmenaquinol. all-trans-Polyprenyl diphosphate + 1,4-Dihydroxy-2-naphthoate <=> Demethylmenaquinol + Diphosphate + CO2 (R10757, EC 2.5.1.74). Catalysed by 1,4-dihydroxy-2-naphthoate polyprenyltransferase: H9L22_01245.
9) Demethylmenaquinol <=> Menaquinol. Demethylmenaquinol + S-Adenosyl-L-methionine <=> Menaquinol + S-Adenosyl-L-homocysteine (R09736, EC 2.1.1.163). Catalysed by demethylmenaquinone methyltransferase / 2-methoxy-6-polyprenyl-1,4-benzoquinol methylase: H9L22_01270.

C5 isoprenoid biosynthesis, non-mevalonate pathway (module M00096, partly present)
1) D-Glyceraldehyde 3-phosphate + Pyruvate <=> 1-Deoxy-D-xylulose 5-phosphate. Pyruvate + D-Glyceraldehyde 3-phosphate <=> 1-Deoxy-D-xylulose 5-phosphate + CO2 (R05636, EC 2.2.1.7). Catalysed by 1-deoxy-D-xylulose-5-phosphate synthase: H9L22_05790.
2) 1-Deoxy-D-xylulose 5-phosphate <=> 2-C-Methyl-D-erythritol 4-phosphate. 2-C-Methyl-D-erythritol 4-phosphate + NADP+ <=> 1-Deoxy-D-xylulose 5-phosphate + NADPH + H+ (R05688, EC 1.1.1.267). Catalysed by 1-deoxy-D-xylulose-5-phosphate reductoisomerase: H9L22_03575.
3) 2-C-Methyl-D-erythritol 4-phosphate <=> 4-(Cytidine 5'-diphospho)-2-C-methyl-D-erythritol. 2-C-Methyl-D-erythritol 4-phosphate + CTP <=> 4-(Cytidine 5'-diphospho)-2-C-methyl-D-erythritol + Diphosphate (R05633, EC 2.7.7.60). Catalysed by 2-C-methyl-D-erythritol 4-phosphate cytidylyltransferase: ispD (H9L22_11585).
4) 4-(Cytidine 5'-diphospho)-2-C-methyl-D-erythritol <=> 2-Phospho-4-(cytidine 5'-diphospho)-2-C-methyl-D-erythritol. Reaction R05634. No gene is listed for this step.
5) 2-Phospho-4-(cytidine 5'-diphospho)-2-C-methyl-D-erythritol <=> 2-C-Methyl-D-erythritol 2,4-cyclodiphosphate. 2-Phospho-4-(cytidine 5'-diphospho)-2-C-methyl-D-erythritol <=> 2-C-Methyl-D-erythritol 2,4-cyclodiphosphate + CMP (R05637, EC 4.6.1.12). Catalysed by 2-C-methyl-D-erythritol 2,4-cyclodiphosphate synthase: H9L22_11580.
6) 2-C-Methyl-D-erythritol 2,4-cyclodiphosphate <=> 1-Hydroxy-2-methyl-2-butenyl 4-diphosphate. 2-C-Methyl-D-erythritol 2,4-cyclodiphosphate + 2 Reduced ferredoxin <=> 1-Hydroxy-2-methyl-2-butenyl 4-diphosphate + H2O + 2 Oxidized ferredoxin (R08689, EC 1.17.7.1). Catalysed by (E)-4-hydroxy-3-methylbut-2-enyl-diphosphate synthase: ispG (H9L22_03585). Alternatively: 1-Hydroxy-2-methyl-2-butenyl 4-diphosphate + H2O + Oxidized flavodoxin <=> 2-C-Methyl-D-erythritol 2,4-cyclodiphosphate + Reduced flavodoxin (R10859, EC 1.17.7.3). Catalysed by (E)-4-hydroxy-3-methylbut-2-enyl-diphosphate synthase: ispG.
7) 1-Hydroxy-2-methyl-2-butenyl 4-diphosphate <=> Isopentenyl diphosphate. 1-Hydroxy-2-methyl-2-butenyl 4-diphosphate + 2 Reduced ferredoxin + 2 H+ <=> Isopentenyl diphosphate + 2 Oxidized ferredoxin + H2O (R05884, EC 1.17.7.4). Catalysed by 4-hydroxy-3-methylbut-2-en-1-yl diphosphate reductase: H9L22_09865.
8) Isopentenyl diphosphate <=> Dimethylallyl diphosphate. Reaction R01123. No gene is listed for this step.

Cobalamin biosynthesis, aerobic, uroporphyrinogen III => precorrin 2 => cobyrinate a,c-diamide (module M00925, partly present)
1) Uroporphyrinogen III <=> Precorrin 2. Reaction R03194 (cobA, H9L22_18115), as in step 1 of module M00924.
2) Precorrin 2 <=> Precorrin 3A. S-Adenosyl-L-methionine + Precorrin 2 <=> S-Adenosyl-L-homocysteine + Precorrin 3A + H+ (R03948, EC 2.1.1.130). Catalysed by precorrin-2/cobalt-factor-2 C20-methyltransferase: cobI.
3) Precorrin 3A <=> Precorrin 3B. Reaction R05217. No gene is listed for this step.
4) Precorrin 3B <=> Precorrin 4. S-Adenosyl-L-methionine + Precorrin 3B <=> S-Adenosyl-L-homocysteine + Precorrin 4 (R05180, EC 2.1.1.131). Catalysed by cobalt-precorrin 5A hydrolase / cobalt-factor III methyltransferase / precorrin-3B C17-methyltransferase: cobJ.
5) Precorrin 4 <=> Precorrin 5. S-Adenosyl-L-methionine + Precorrin 4 <=> S-Adenosyl-L-homocysteine + Precorrin 5 (R05181, EC 2.1.1.133). Catalysed by precorrin-4/cobalt-precorrin-4 C11-methyltransferase: cobM.
6) Precorrin 5 <=> Precorrin 6X. Reaction R05219. No gene is listed for this step.
7) Precorrin 6X <=> Precorrin 6Y. Precorrin 6Y + NADP+ <=> Precorrin 6X + NADPH + H+ (R05150, EC 1.3.1.54). Catalysed by precorrin-6A/cobalt-precorrin-6A reductase: H9L22_02735.
8) Precorrin 6Y <=> Precorrin 8X. 2 S-Adenosyl-L-methionine + Precorrin 6Y <=> 2 S-Adenosyl-L-homocysteine + Precorrin 8X + CO2 (R05149, EC 2.1.1.132). Catalysed by precorrin-6B C5,15-methyltransferase / cobalt-precorrin-6B C5,C15-methyltransferase: cbiT.
9) Precorrin 8X <=> Hydrogenobyrinate (R05177, EC 5.4.99.61). Catalysed by precorrin-8X/cobalt-precorrin-8 methylmutase: H9L22_02775.
10) Hydrogenobyrinate <=> Hydrogenobyrinate a,c diamide. Reaction R05224. No gene is listed for this step.
11) Hydrogenobyrinate a,c diamide <=> Cob(II)yrinate a,c diamide. Reaction R05227. No gene is listed for this step.

UDP-MurNAc biosynthesis, Fru-6P => UDP-MurNAc (module M00995, partly present)
1) D-Fructose 6-phosphate <=> D-Glucosamine 6-phosphate. L-Glutamine + D-Fructose 6-phosphate <=> L-Glutamate + D-Glucosamine 6-phosphate (R00768, EC 2.6.1.16). Catalysed by glutamine---fructose-6-phosphate transaminase (isomerizing): glmS (H9L22_09185).
2) D-Glucosamine 6-phosphate <=> alpha-D-Glucosamine 1-phosphate. Reaction R02060. No gene is listed for this step.
3) alpha-D-Glucosamine 1-phosphate <=> N-Acetyl-alpha-D-glucosamine 1-phosphate. Acetyl-CoA + alpha-D-Glucosamine 1-phosphate <=> CoA + N-Acetyl-alpha-D-glucosamine 1-phosphate (R05332, EC 2.3.1.157). Catalysed by bifunctional UDP-N-acetylglucosamine pyrophosphorylase / glucosamine-1-phosphate N-acetyltransferase: glmU (H9L22_10175).
4) N-Acetyl-alpha-D-glucosamine 1-phosphate <=> UDP-N-acetyl-alpha-D-glucosamine. UTP + N-Acetyl-alpha-D-glucosamine 1-phosphate <=> Diphosphate + UDP-N-acetyl-alpha-D-glucosamine (R00416, EC 2.7.7.23). Catalysed by bifunctional UDP-N-acetylglucosamine pyrophosphorylase / glucosamine-1-phosphate N-acetyltransferase: glmU.
5) UDP-N-acetyl-alpha-D-glucosamine <=> UDP-N-acetyl-3-(1-carboxyvinyl)-D-glucosamine. Phosphoenolpyruvate + UDP-N-acetyl-alpha-D-glucosamine <=> UDP-N-acetyl-3-(1-carboxyvinyl)-D-glucosamine + Orthophosphate (R00660, EC 2.5.1.7). Catalysed by UDP-N-acetylglucosamine 1-carboxyvinyltransferase: H9L22_05540.
6) UDP-N-acetyl-3-(1-carboxyvinyl)-D-glucosamine <=> UDP-N-acetylmuramate. UDP-N-acetylmuramate + NAD+ <=> UDP-N-acetyl-3-(1-carboxyvinyl)-D-glucosamine + NADH + H+ (R03191, EC 1.3.1.98). Catalysed by UDP-N-acetylmuramate dehydrogenase: H9L22_01480. Alternatively: UDP-N-acetylmuramate + NADP+ <=> UDP-N-acetyl-3-(1-carboxyvinyl)-D-glucosamine + NADPH + H+ (R03192, EC 1.3.1.98). Catalysed by UDP-N-acetylmuramate dehydrogenase: H9L22_01480.

Shikimate pathway, phosphoenolpyruvate + erythrose-4P => chorismate (module M00022, partly present)
1) Phosphoenolpyruvate + D-Erythrose 4-phosphate <=> 2-Dehydro-3-deoxy-D-arabino-heptonate 7-phosphate. Phosphoenolpyruvate + D-Erythrose 4-phosphate + H2O <=> 2-Dehydro-3-deoxy-D-arabino-heptonate 7-phosphate + Orthophosphate (R01826, EC 2.5.1.54). Catalysed by 3-deoxy-7-phosphoheptulonate synthase: H9L22_02640.
2) 2-Dehydro-3-deoxy-D-arabino-heptonate 7-phosphate <=> 3-Dehydroquinate. 2-Dehydro-3-deoxy-D-arabino-heptonate 7-phosphate <=> 3-Dehydroquinate + Orthophosphate (R03083, EC 4.2.3.4). Catalysed by 3-dehydroquinate synthase: aroB (H9L22_05055).
3) 3-Dehydroquinate <=> 3-Dehydroshikimate. 3-Dehydroquinate <=> 3-Dehydroshikimate + H2O (R03084, EC 4.2.1.10). Catalysed by 3-dehydroquinate dehydratase II: H9L22_08520.
4) 3-Dehydroshikimate <=> Shikimate. Reaction R02413. No gene is listed for this step.
5) Shikimate <=> Shikimate 3-phosphate. ATP + Shikimate <=> ADP + Shikimate 3-phosphate (R02412, EC 2.7.1.71). Catalysed by shikimate kinase: H9L22_05050.
6) Shikimate 3-phosphate <=> 5-O-(1-Carboxyvinyl)-3-phosphoshikimate. Phosphoenolpyruvate + Shikimate 3-phosphate <=> Orthophosphate + 5-O-(1-Carboxyvinyl)-3-phosphoshikimate (R03460, EC 2.5.1.19). Catalysed by 3-phosphoshikimate 1-carboxyvinyltransferase: aroA (H9L22_04460).
7) 5-O-(1-Carboxyvinyl)-3-phosphoshikimate <=> Chorismate. Reaction R01714. No gene is listed for this step.

Methionine biosynthesis, aspartate => homoserine => methionine (module M00017, partly present)
1) L-Aspartate <=> 4-Phospho-L-aspartate. Reaction R00480 (H9L22_12435), as in step 1 of module M00016.
2) 4-Phospho-L-aspartate <=> L-Aspartate 4-semialdehyde. Reaction R02291 (H9L22_18095), as in step 2 of module M00016.
3) L-Aspartate 4-semialdehyde <=> L-Homoserine. Reaction R01773 or R01775. No gene is listed for this step.
4) L-Homoserine <=> O-Succinyl-L-homoserine. Reaction R01777. No gene is listed for this step.
5) O-Succinyl-L-homoserine <=> L-Cystathionine. O-Succinyl-L-homoserine + L-Cysteine <=> L-Cystathionine + Succinate (R03260, EC 2.5.1.48). Catalysed by cystathionine gamma-synthase: H9L22_11525.
6) From the product of step 3: L-Homoserine <=> O-Phospho-L-homoserine. ATP + L-Homoserine <=> ADP + O-Phospho-L-homoserine (R01771, EC 2.7.1.39). Catalysed by homoserine kinase: thrB (H9L22_04545).
7) O-Phospho-L-homoserine <=> L-Cystathionine. Reaction R13363. No gene is listed for this step.
8) L-Cystathionine <=> L-Homocysteine. L-Cystathionine + H2O <=> L-Homocysteine + Ammonia + Pyruvate (R01286, EC 4.4.1.13). Catalysed by cysteine-S-conjugate beta-lyase: H9L22_12215, H9L22_14285, H9L22_14290.
9) L-Homocysteine <=> L-Methionine. Reaction R00946 or R04405. No gene is listed for this step.

Tryptophan biosynthesis, chorismate => tryptophan (module M00023, partly present)
1) Chorismate <=> Anthranilate. Reaction R00985 or R00986. No gene is listed for this step.
2) Anthranilate <=> N-(5-Phospho-D-ribosyl)anthranilate. N-(5-Phospho-D-ribosyl)anthranilate + Diphosphate <=> Anthranilate + 5-Phospho-alpha-D-ribose 1-diphosphate (R01073, EC 2.4.2.18). Catalysed by anthranilate phosphoribosyltransferase: trpD (H9L22_02505).
3) N-(5-Phospho-D-ribosyl)anthranilate <=> 1-(2-Carboxyphenylamino)-1-deoxy-D-ribulose 5-phosphate (R03509, EC 5.3.1.24). Catalysed by phosphoribosyl isomerase A: priA.
4) 1-(2-Carboxyphenylamino)-1-deoxy-D-ribulose 5-phosphate <=> Indoleglycerol phosphate. 1-(2-Carboxyphenylamino)-1-deoxy-D-ribulose 5-phosphate <=> Indoleglycerol phosphate + CO2 + H2O (R03508, EC 4.1.1.48). Catalysed by indole-3-glycerol phosphate synthase: trpC (H9L22_04795).
5) Indoleglycerol phosphate <=> L-Tryptophan. L-Serine + Indoleglycerol phosphate <=> L-Tryptophan + D-Glyceraldehyde 3-phosphate + H2O (R02722, EC 4.2.1.20). Catalysed by tryptophan synthase alpha chain: H9L22_04805; tryptophan synthase beta chain: trpB (H9L22_04800).

Ornithine biosynthesis, glutamate => ornithine (module M00028, partly present)
1) L-Glutamate <=> N-Acetyl-L-glutamate. Acetyl-CoA + L-Glutamate <=> CoA + N-Acetyl-L-glutamate (R00259, EC 2.3.1.1). Catalysed by glutamate N-acetyltransferase / amino-acid N-acetyltransferase: argJ (H9L22_07225).
2) N-Acetyl-L-glutamate <=> N-Acetyl-L-glutamate 5-phosphate. ATP + N-Acetyl-L-glutamate <=> ADP + N-Acetyl-L-glutamate 5-phosphate (R02649, EC 2.7.2.8). Catalysed by acetylglutamate kinase: argB (H9L22_07220).
3) N-Acetyl-L-glutamate 5-phosphate <=> N-Acetyl-L-glutamate 5-semialdehyde. Reaction R03443. No gene is listed for this step.
4) N-Acetyl-L-glutamate 5-semialdehyde <=> N-Acetylornithine. N-Acetylornithine + 2-Oxoglutarate <=> N-Acetyl-L-glutamate 5-semialdehyde + L-Glutamate (R02283, EC 2.6.1.11). Catalysed by acetylornithine/N-succinyldiaminopimelate aminotransferase: H9L22_07215.
5) N-Acetylornithine <=> L-Ornithine. N-Acetylornithine + L-Glutamate <=> L-Ornithine + N-Acetyl-L-glutamate (R02282, EC 2.3.1.35). Catalysed by glutamate N-acetyltransferase / amino-acid N-acetyltransferase: argJ.

Pyrimidine ribonucleotide biosynthesis, UMP => UDP/UTP,CDP/CTP (module M00052, partly present)
1) UMP <=> UDP. Reaction R00158. No gene is listed for this step.
2) UDP <=> UTP. ATP + UDP <=> ADP + UTP (R00156, EC 2.7.4.6). Catalysed by nucleoside-diphosphate kinase: ndk.
3) UTP <=> CTP. ATP + UTP + Ammonia <=> ADP + Orthophosphate + CTP (R00571, EC 6.3.4.2). Catalysed by CTP synthase: H9L22_07125. Alternatively: ATP + UTP + L-Glutamine + H2O <=> ADP + Orthophosphate + CTP + L-Glutamate (R00573, EC 6.3.4.2). Catalysed by CTP synthase: H9L22_07125.
4) CTP <=> CDP. ATP + CDP <=> ADP + CTP (R00570, EC 2.7.4.6). Catalysed by nucleoside-diphosphate kinase: ndk.

NAD biosynthesis, aspartate => quinolinate => NAD (module M00115, partly present)
1) L-Aspartate <=> Iminoaspartate. Reaction R00481 or R07410 or R07407. No gene is listed for this step.
2) Iminoaspartate <=> Quinolinate. Quinolinate + 2 H2O + Orthophosphate <=> Iminoaspartate + Glycerone phosphate (R04292, EC 2.5.1.72). Catalysed by quinolinate synthase: nadA (H9L22_03895).
3) Quinolinate <=> Nicotinate D-ribonucleotide. Nicotinate D-ribonucleotide + Diphosphate + CO2 <=> Quinolinate + 5-Phospho-alpha-D-ribose 1-diphosphate (R03348, EC 2.4.2.19). Catalysed by nicotinate-nucleotide pyrophosphorylase (carboxylating): H9L22_03885.
4) Nicotinate D-ribonucleotide <=> Deamino-NAD+. ATP + Nicotinate D-ribonucleotide <=> Diphosphate + Deamino-NAD+ (R03005, EC 2.7.7.18). Catalysed by nicotinate-nucleotide adenylyltransferase: H9L22_03750.
5) Deamino-NAD+ <=> NAD+. ATP + Deamino-NAD+ + L-Glutamine + H2O <=> AMP + Diphosphate + NAD+ + L-Glutamate (R00257, EC 6.3.5.1). Catalysed by NAD+ synthase (glutamine-hydrolysing): H9L22_16200.

Galactonate degradation, De Ley-Doudoroff pathway, galactonate => glycerate-3P (module M00552, partly present)
1) D-Galactonate <=> 2-Dehydro-3-deoxy-D-galactonate. D-Galactonate <=> 2-Dehydro-3-deoxy-D-galactonate + H2O (R03033, EC 4.2.1.6). Catalysed by galactonate dehydratase: dgoD (H9L22_13860).
2) 2-Dehydro-3-deoxy-D-galactonate <=> 2-Dehydro-3-deoxy-6-phospho-D-galactonate. Reaction R03387. No gene is listed for this step.
3) 2-Dehydro-3-deoxy-6-phospho-D-galactonate <=> D-Glyceraldehyde 3-phosphate. 2-Dehydro-3-deoxy-6-phospho-D-galactonate <=> Pyruvate + D-Glyceraldehyde 3-phosphate (R01064, EC 4.1.2.21). Catalysed by 2-dehydro-3-deoxyphosphogalactonate aldolase: H9L22_13865.
4) D-Glyceraldehyde 3-phosphate <=> 3-Phospho-D-glyceroyl phosphate. Reaction R01061 (gap), as in step 6 of module M00001.
5) 3-Phospho-D-glyceroyl phosphate <=> 3-Phospho-D-glycerate. Reaction R01512 (H9L22_03135), as in step 7 of module M00001.
